Cardiolipin Biosynthesis CL(20:3(11Z,14Z,17Z)/20:3(11Z,14Z,17Z)/22:5(7Z,10Z,13Z,16Z,19Z)/18:1(9Z)) (SMP0248749)

Organism: Homo sapiens
Category: Metabolite Pathway / Metabolic

Summary:
Cardiolipin (CL) is an important component of the inner mitochondrial membrane where it constitutes about 20% of the total lipid composition. It is essential for the optimal function of numerous enzymes that are involved in mitochondrial energy metabolism (Wikipedia). Cardiolipin biosynthesis occurs mainly in the mitochondria, but there also exists an alternative synthesis route for CDP-diacylglycerol that takes place in the endoplasmic reticulum. This second route may supplement this pathway. All membrane-localized enzymes are coloured dark green in the image. First, dihydroxyacetone phosphate (or glycerone phosphate) from glycolysis is used by the cytosolic enzyme glycerol-3-phosphate dehydrogenase [NAD(+)] to synthesize sn-glycerol 3-phosphate. Second, the mitochondrial outer membrane enzyme glycerol-3-phosphate acyltransferase esterifies an acyl-group to the sn-1 position of sn-glycerol 3-phosphate to form 1-acyl-sn-glycerol 3-phosphate (lysophosphatidic acid or LPA). Third, the enzyme 1-acyl-sn-glycerol-3-phosphate acyltransferase converts LPA into phosphatidic acid (PA or 1,2-diacyl-sn-glycerol 3-phosphate) by esterifying an acyl-group to the sn-2 position of the glycerol backbone. PA is then transferred to the inner mitochondrial membrane to continue cardiolipin synthesis. Fourth, magnesium-dependent phosphatidate cytidylyltransferase catalyzes the conversion of PA into CDP-diacylglycerol. Fifth, CDP-diacylglycerol--glycerol-3-phosphate 3-phosphatidyltransferase synthesizes phosphatidylglycerophosphate (PGP). Sixth, phosphatidylglycerophosphatase and protein-tyrosine phosphatase dephosphorylates PGP to form phosphatidylglycerol (PG). Last, cardiolipin synthase catalyzes the synthesis of cardiolipin by transferring a phosphatidyl group from a second CDP-diacylglycerol to PG. It requires a divalent metal cation cofactor.

Reactions among these elements:
1. Dihydroxyacetone phosphate + NADH => Glycerol 3-phosphate + NAD; catalyst: Glycerol-3-phosphate dehydrogenase [NAD(+)], cytoplasmic (GPD1)

Proteins:
Glycerol-3-phosphate dehydrogenase [NAD(+)], cytoplasmic (GPD1, P21695); 1-Acyl-sn-glycerol-3-phosphate acyltransferase epsilon (AGPAT5, Q9NUQ2); Phosphatidate cytidylyltransferase 2 (CDS2, O95674); CDP-diacylglycerol--glycerol-3-phosphate 3-phosphatidyltransferase, mitochondrial (PGS1, Q32NB8); Phosphatidylglycerophosphatase and protein-tyrosine phosphatase 1 (PTPMT1, Q8WUK0); Cardiolipin synthase (CRLS1, Q9UJA2); Glycerol-3-phosphate acyltransferase

Genes in the diagram:
GPAM

Metabolites:
CDP-DG(22:5(7Z,10Z,13Z,16Z,19Z)/18:1(9Z)); Coenzyme A; Cytidine monophosphate; Cytidine triphosphate; Dihydroxyacetone phosphate; Eicosatrienoyl-CoA; Glycerol 3-phosphate; Hydrogen Ion; NAD; NADH; PG(16:0/16:0); Phosphate; Pyrophosphate; Water

References:
PMID 16678169, PMID 21173190, PMID 22409430, PMID 16460752, PMID 24549054, PMID 7772607, PMID 14702039, PMID 17974005